One subsystem of AGORA2 Escherichia coli KTE229, a genome-scale metabolic model of Escherichia coli KTE229, version 2.01: 4 reactions and 6 genes.

reaction | equation | compartment | EC | gene rule | PMID
Adenine Phosphoribosyltransferase | Adenine + 5-Phospho-alpha-D-ribose 1-diphosphate -> AMP + Diphosphate | cytosol | 2.4.2.7, 2.4.2.8 | WP_000127356.1 or A17W_RS04625 | -
Guanine Phosphoribosyltransferase | Guanine + 5-Phospho-alpha-D-ribose 1-diphosphate -> GMP + Diphosphate | cytosol | 2.4.2.22, 2.4.2.7, 2.4.2.8 | A17W_RS06250 or A17W_RS05580 | -
Hypoxanthine Phosphoribosyltransferase (Hypoxanthine) | Hypoxanthine + 5-Phospho-alpha-D-ribose 1-diphosphate -> IMP + Diphosphate | cytosol | 2.4.2.8 | A17W_RS06250 | -
uracil phosphoribosyltransferase | 5-Phospho-alpha-D-ribose 1-diphosphate + uracil -> Diphosphate + UMP | cytosol | 2.4.2.9 | (WP_001295473.1 or A17W_RS17715) and unknown gene | -

Genes: WP_000127356.1, A17W_RS04625, A17W_RS06250, A17W_RS05580, WP_001295473.1, A17W_RS17715

Subsystem: Nucleotide salvage pathway